Generated by homology with MetaCyc database (JunGeng/Microbiota-D3): formaldehyde assimilation I (serine pathway)
Organism: an organism or community that the file does not name
4 reactions and 4 genes.

- (R)-glycerate + NAD(P)+ <=> NADH-P-OR-NOP + hydroxypyruvate + H+ in the system. hydroxypyruvate reductase;hydroxypyruvate oxidoreductase;hydroxypyruvate reductase Me (EC 1.1.1.81), encoded by WP_008120864.1.
- L-serine + H4PteGlun <=> glycine + (-)CH2H4folate + H2O in the system. serine hydroxymethyltransferase;5,10-methylenetetrahydrofolate:glycine hydroxymethyltransferase (EC 2.1.2.1), encoded by WP_022360994.1.
- ATP + (R)-glycerate => 2-phospho-D-glycerate + ADP + H+ in the system. glycerate 2-kinase (EC 2.7.1.165), encoded by WP_008116247.1.
- 2-phospho-D-glycerate <=> phosphoenolpyruvate + H2O in the system. enolase;phosphoglycerate enolase;phosphopyruvate hydratase (EC 4.2.1.11), encoded by WP_040892983.1.

Genes: WP_008120864.1, WP_022360994.1, WP_008116247.1, WP_040892983.1